Alanine, aspartate and glutamate metabolism in Clostridium celatum (metagenomic species pangenome msp_1351)
Subsystem of Gut microbiome atlas model msp_1351, a genome-scale metabolic model of Clostridium celatum (metagenomic species pangenome msp_1351). It holds 15 reactions.
The model file names no subsystems; reactions are grouped by the subsystem or pathway that their identifiers have in BiGG, VMH, KEGG or MetaCyc, so a group may be only a fragment of its pathway.

- NADPH + NH3 + 2-Oxoglutarate + H+ -> H2O + NADP + L-Glutamate in the cytosol. L-Glutamate:NADP+ oxidoreductase (deaminating) (EC 1.4.1.3, 1.4.1.4), no gene assigned.
- ATP + NH3 + L-Glutamate -> ADP + Phosphate + L-Glutamine + H+ in the cytosol. L-Glutamate:ammonia ligase (ADP-forming) (EC 6.3.1.2), no gene assigned.
- NADH + 2-Oxoglutarate + L-Glutamine + H+ -> NAD + 2 L-Glutamate in the cytosol. L-glutamate:NAD+ oxidoreductase (transaminating) (EC 1.4.1.14), no gene assigned.
- 2-Oxoglutarate + L-Aspartate <-> L-Glutamate + Oxaloacetate in the cytosol. L-Aspartate:2-oxoglutarate aminotransferase (EC 2.6.1.1), no gene assigned.
- 2-Oxoglutarate + GABA <-> L-Glutamate + 4-Oxobutanoate in the cytosol. 4-Aminobutanoate:2-oxoglutarate aminotransferase (EC 2.6.1.19), no gene assigned.
- NADPH + 2-Oxoglutarate + L-Glutamine + H+ -> NADP + 2 L-Glutamate in the cytosol. L-Glutamate:NADP+ oxidoreductase (transaminating) (EC 1.4.1.13), no gene assigned.
- H2O + L-Glutamine -> NH3 + L-Glutamate in the cytosol. L-Glutamine amidohydrolase (EC 3.5.1.2, 3.5.1.38, 6.3.5.5), no gene assigned.
- H2O + ATP + L-Aspartate + L-Glutamine -> PPi + AMP + L-Glutamate + L-Asparagine in the cytosol. L-aspartate:L-glutamine amido-ligase (AMP-forming) (EC 6.3.5.4), no gene assigned.
- L-Glutamine + D-fructose-6-phosphate -> L-Glutamate + D-Glucosamine phosphate in the cytosol. L-Glutamine:D-fructose-6-phosphate aminotransferase (hexose (EC 2.6.1.16), no gene assigned.
- H2O + O2 + L-Aspartate -> NH3 + H2O2 + Oxaloacetate in the cytosol. L-Aspartic acid:oxygen oxidoreductase (deaminating) (EC 1.4.3.2, 1.4.3.16), no gene assigned.
- L-Aspartate + H+ -> CO2 + L-Alanine in the cytosol. L-Aspartate 4-carboxy-lyase (EC 4.1.1.12), no gene assigned.
- L-Alanine + Glyoxalate <-> Pyruvate + Glycine in the cytosol. L-Alanine:glyoxylate aminotransferase (EC 2.6.1.44), no gene assigned.
- ATP + NH3 + L-Aspartate -> PPi + AMP + L-Asparagine in the cytosol. L-Aspartate:ammonia ligase (AMP-forming) (EC 6.3.1.1), no gene assigned.
- ATP + L-Aspartate + Citrulline <-> PPi + AMP + L-Argininosuccinate in the cytosol. L-Citrulline:L-aspartate ligase (AMP-forming) (EC 6.3.4.5), no gene assigned.
- L-Argininosuccinate -> L-Arginine + Fumarate in the cytosol. N-(L-Argininosuccinate) arginie-lyase (EC 4.3.2.1), no gene assigned.